One subsystem of Path2Models BMID000000141798, a genome-scale metabolic model of Colwellia psychrerythraea (strain 34H / ATCC BAA-681): 9 reactions and 11 genes.
The model assigns no subsystems; reactions are grouped by the KEGG pathway of their KEGG reaction, so a group may be only a fragment of its pathway. Arrows are two-way because the pipeline did not curate directions.

reaction | equation | compartment | EC | gene rule | PMID
3-methylcrotonyl-CoA:acetyl-CoA C-acyltransferase | CoA + 5-methyl-3-oxo-4-hexenoyl-CoA <-> acetyl-CoA(4-) + 3-methylbut-2-enoyl-CoA | intracellular | 2.3.1.16 | CPS_0392 or CPS_3157 | -
7-methyl-3-oxo-6-octenoyl-CoA:acetyl-CoA C-acyltransferase | CoA + 7-methyl-3-oxooct-6-enoyl-CoA OK <-> acetyl-CoA(4-) + 5-methylhex-4-enoyl-CoA | intracellular | 2.3.1.-, 2.3.1.16 | CPS_0392 or CPS_3157 | -
R08092 | FADH2 + (2E)-5-methylhexa-2,4-dienoyl-CoA <-> 5-methylhex-4-enoyl-CoA + FAD | intracellular | 1.3.99.- | CPS_0658 or CPS_1177 or CPS_2263 or CPS_2719 or CPS_4476 | -
3-hydroxy-5-methylhex-4-enoyl-CoA hydro-lyase | H2O + (2E)-5-methylhexa-2,4-dienoyl-CoA <-> 3-hydroxy-5-methylhex-4-enoyl-CoA | intracellular | 4.2.1.-, 4.2.1.17 | CPS_0393 or CPS_3156 | -
3-hydroxy-5-methylhex-4-enoyl-CoA:NAD+ oxidoreductase | H(+) + NADH(2-) + 5-methyl-3-oxo-4-hexenoyl-CoA <-> 3-hydroxy-5-methylhex-4-enoyl-CoA + NAD(+) | intracellular | 1.1.1.35 | CPS_0393 or CPS_3156 | -
R08087 | H2O + (R)-(+)-citronellal + NAD(+) <-> H(+) + H(+) + NADH(2-) + citronellate | intracellular | 1.2.1.- | CPS_1321 | -
R08096 | H2O + (S)-(-)-citronellal + NAD(+) <-> H(+) + H(+) + NADH(2-) + citronellate | intracellular | 1.2.1.- | CPS_1321 | -
R08086 | 2 H(+) + NADH(2-) + geranate <-> geranial + H2O + NAD(+) | intracellular | 1.2.1.-, 1.2.1.86 | CPS_1321 | -
3-hydroxy-3-(4-methylpent-3-en-1-yl)glutaryl-CoA acetate-lyase (7-methyl-3-oxooct-6-enoyl-CoA-forming) | 4 H(+) + acetate + 7-methyl-3-oxooct-6-enoyl-CoA OK <-> 4 H(+) + 3-hydroxy-3-(4-methylpent-3-en-1-yl)glutaryl-CoA(5-) | intracellular | 4.1.3.26, 4.1.3.4 | CPS_1599 | -

Subsystem: Geraniol degradation